A KEGG organism pathway
Organism: Pseudomonas sp. NyZ201 (Prokaryotes > Bacteria > other Gammaproteobacteria > Pseudomonas)
Genes are placed on KEGG's reference pathway by orthology. The organism may not use every step.
Only part of this genome's gene assignments is listed here.

Genes
* ACPFMA_03035: DNA-directed RNA polymerase subunit alpha [K03040; EC 2.7.7.6]
* rpoB (ACPFMA_02875): DNA-directed RNA polymerase subunit beta [K03043; EC 2.7.7.6]
* rpoC (ACPFMA_02880): DNA-directed RNA polymerase subunit beta' [K03046; EC 2.7.7.6]
* rpoZ (ACPFMA_28100): DNA-directed RNA polymerase subunit omega [K03060; EC 2.7.7.6]

This pathway is RNA polymerase - Pseudomonas sp. NyZ201.
KEGG pathway psny03020
Class: Genetic Information Processing > Transcription
